Inositol phosphate metabolism in Clostridium methoxybenzovorans SR3
Subsystem of AGORA 1.03 Clostridium methoxybenzovorans SR3, a genome-scale metabolic model of Clostridium methoxybenzovorans SR3. It holds 7 reactions and 8 genes.

1. inositol 2 dehydrogenase, EC 1.1.1.18
   myo-inositol + NAD+ => 2-Inosose + H+ + NADH  (cytosol)
   Genes: g.209093.CDS.1770 or g.209093.CDS.698 or g.209093.CDS.1450

2. 2-Inosose dehydratase, EC 4.2.1.44
   2-Inosose => D-2,3-Diketo 4-deoxy-epi-inositol + H2O  (cytosol)
   Genes: g.209093.CDS.2509

3. D-2,3-Diketo 4-deoxy-epi-inositol dehydratase, EC 3.7.1
   D-2,3-Diketo 4-deoxy-epi-inositol + H2O => 2-deoxy-5-keto-D-gluconic acid + H+  (cytosol)
   Genes: g.209093.CDS.2835

4. 5-deoxy-glucuronate isomerase (EC 5.3.1.-)
   5-Deoxy glucuronic acid <=> 2-deoxy-5-keto-D-gluconic acid  (cytosol)
   Genes: g.209093.CDS.2314

5. 2-Deoxy-5-Keto-D-gluconate kinase, EC 2.7.1.92
   ATP + 2-deoxy-5-keto-D-gluconic acid => ADP + 6-phosphonato-5-dehydro-2-deoxy-D-gluconate(3-) + H+  (cytosol)
   Genes: g.209093.CDS.2314 and g.209093.CDS.2963

6. 2-Deoxy-5-keto-D-gluconate 6-phosphate aldolase, EC 4.1.2.29
   6-phosphonato-5-dehydro-2-deoxy-D-gluconate(3-) => Dihydroxyacetone phosphate + 3-oxopropanoate  (cytosol)
   Genes: g.209093.CDS.2357

7. D-2,3-Dikety 4-deoxy-epi-inisitol dehydratase
   D-2,3-Diketo 4-deoxy-epi-inositol + H2O => 5-Deoxy glucuronic acid + H+  (cytosol)
   Genes: g.209093.CDS.2835

Genes: g.209093.CDS.2509, g.209093.CDS.2314, g.209093.CDS.2963, g.209093.CDS.2357, g.209093.CDS.2835, g.209093.CDS.1770, g.209093.CDS.698, g.209093.CDS.1450